Porphyrin and chlorophyll metabolism in an organism or community that the file does not name
Subsystem of ModelinRefCondition_sqdg160_c (bgoli/cbmpy-dev), a genome-scale metabolic model of an organism or community that the file does not name. It holds 19 reactions.
The model file names no subsystems; reactions are grouped by the subsystem or pathway that their identifiers have in BiGG, VMH, KEGG or MetaCyc, so a group may be only a fragment of its pathway.

reaction | equation | compartment | EC | gene rule | PMID
PC6AR: precorrin-6A reductase | H+ + Nicotinamide adenine dinucleotide phosphate - reduced + Precorrin 6A → Nicotinamide adenine dinucleotide phosphate + Precorrin 6B | cytosol | 1.3.1.54 | - | -
PC6YM: precorrin-6Y C5,15-methyltransferase (decarboxylating) | 2 S-Adenosyl-L-methionine + Precorrin 6B → 2 H+ + CO2 + 2 S-Adenosyl-L-homocysteine + Precorrin 8 | cytosol | 2.1.1.132 | - | -
R05224: Hydrogenobyrinate  <=> Hydrogenobyrinate a,c diamide | 2 ATP + H2O + 2 L-Glutamine + Reduced ferredoxin + Hydrogenobyrinate → 2 ADP + H+ + Diphosphate + 2 L-Glutamate + Oxidized ferredoxin + Hydrogenobyrinate a,c diamide | cytosol | - | - | -
CHPHYS: chlorophyll a synthase | H+ + Chlorophyllide a + Phytyl diphosphate → Diphosphate + Chlorophyll a | cytosol | 2.5.1.62 | - | -
PC20M: precorrin-2 C20-methyltransferase | S-Adenosyl-L-methionine + dihydrosirohydrochlorin → H+ + S-Adenosyl-L-homocysteine + Precorrin 3 A | cytosol | 2.1.1.130 | - | -
R05217: Precorrin 3A + Oxygen <=> Precorrin 3B | H+ + 0.5 O2 + Precorrin 3 A → Precorrin 3B | cytosol | - | - | -
PC17M: precorrin-3B C17-methyltransferase | S-Adenosyl-L-methionine + Precorrin 3B → 3 H+ + S-Adenosyl-L-homocysteine + Precorrin 4 | cytosol | 2.1.1.131 | - | -
PC11M: precorrin-4 C11-methyltransferase | S-Adenosyl-L-methionine + Precorrin 4 → H+ + S-Adenosyl-L-homocysteine + Precorrin 5 | cytosol | 2.1.1.133 | - | -
CYRDAAT: cob(I)yrinic acid a,c-diamide adenosyltransferase | ATP + H+ + Cob(I)yrinate a,c diamide → Adenosyl cobyrinate diamide + Inorganic triphosphate | cytosol | 2.5.1.17 | - | -
UPPDC2: uroporphyrinogen decarboxylase (uroporphyrinogen I) | 4 H+ + Uroporphyrinogen I → 4 CO2 + Coproporphyrinogen I | cytosol | 4.1.1.37 | - | -
MPML: Mg-protoporphyrin IX magnesium-lyase | ATP + H2O + Protoporphyrin + magnesium ⇌ ADP + 3 H+ + Phosphate + Magnesium protoporphyrin | cytosol | 6.6.1.1 | - | -
MPOMT: S-adenosyl-L-methionine_magnesium-protoporphyrin-IX O-methyltransferase | S-Adenosyl-L-methionine + Magnesium protoporphyrin → S-Adenosyl-L-homocysteine + Magnesium protoporphyrin monomethyl ester | cytosol | 2.1.1.11 | - | -
MPOMC2: magnesium-protoporphyrin-IX 13-monomethyl ester,NADPH_h2o oxidoreductase (hydroxylating) | H2O + Nicotinamide adenine dinucleotide phosphate + Magnesium protoporphyrin monomethyl ester → H+ + Nicotinamide adenine dinucleotide phosphate - reduced + 13(1)-Hydroxy-magnesium-protoporphyrin IX 13-monomethyl ester | cytosol | - | - | -
MPOMMM: magnesium-protoporphyrin-IX 13-monomethyl ester,NADPH_oxygen oxidoreductase (hydroxylating) | H+ + O2 + Nicotinamide adenine dinucleotide phosphate - reduced + 13(1)-Hydroxy-magnesium-protoporphyrin IX 13-monomethyl ester → 2 H2O + Nicotinamide adenine dinucleotide phosphate + 13(1)-Oxo-magnesium-protoporphyrin IX 13-monomethyl ester | cytosol | 1.14.13.81 | - | -
MPOMOR: magnesium-protoporphyrin-IX 13-monomethyl ester NADPH_oxygen oxidoreductase (hydroxylating) | H+ + O2 + Nicotinamide adenine dinucleotide phosphate - reduced + 13(1)-Oxo-magnesium-protoporphyrin IX 13-monomethyl ester → 2 H2O + Nicotinamide adenine dinucleotide phosphate + Divinylprotochlorophyllide | cytosol | 1.14.13.81 | - | -
DVOCHR: divinyl protochlorophyllide a 8-vinyl-reductase | H+ + Nicotinamide adenine dinucleotide phosphate - reduced + Divinylprotochlorophyllide → Nicotinamide adenine dinucleotide phosphate + Protochlorophyllide | cytosol | 1.3.1.75 | - | -
MPOMOR2: magnesium-protoporphyrin-IX 13-monomethyl ester,NADPH | Nicotinamide adenine dinucleotide phosphate + 13(1)-Oxo-magnesium-protoporphyrin IX 13-monomethyl ester → H+ + Nicotinamide adenine dinucleotide phosphate - reduced + Divinylprotochlorophyllide | cytosol | - | - | -
MPOMMM2: magnesium-protoporphyrin-IX 13-monomethyl ester,NADPH | Nicotinamide adenine dinucleotide phosphate + 13(1)-Hydroxy-magnesium-protoporphyrin IX 13-monomethyl ester → H+ + Nicotinamide adenine dinucleotide phosphate - reduced + 13(1)-Oxo-magnesium-protoporphyrin IX 13-monomethyl ester | cytosol | - | - | -
MPOMC1: magnesium-protoporphyrin-IX 13-monomethyl ester,NADPH_oxygen oxidoreductase (hydroxylating) | H+ + O2 + Nicotinamide adenine dinucleotide phosphate - reduced + Magnesium protoporphyrin monomethyl ester → H2O + Nicotinamide adenine dinucleotide phosphate + 13(1)-Hydroxy-magnesium-protoporphyrin IX 13-monomethyl ester | cytosol | 1.14.13.81 | - | -